Fatty acid biosynthesis in Sinorhizobium meliloti Rm41
Subsystem of Path2Models BMID000000142672, a genome-scale metabolic model of Sinorhizobium meliloti Rm41. It holds 43 reactions and 27 genes.
The model assigns no subsystems; reactions are grouped by the KEGG pathway of their KEGG reaction, so a group may be only a fragment of its pathway. Arrows are two-way because the pipeline did not curate directions.

reaction | equation | compartment | EC | gene rule | PMID
R07765 | H(+) + NADH(2-) + (2E)-Octadecenoyl-[acp] <=> Octadecanoyl-[acyl-carrier protein] + NAD(+) | intracellular | 1.3.1.93 | BN406_00553 or BN406_03377 or BN406_04095 | -
Hexadecanoyl-[acyl-carrier protein]:malonyl-CoA C-acyltransferase(decarboxylating, oxoacyl- and enoyl-reducing) | H(+) + NADH(2-) + trans-Hexadec-2-enoyl-[acp] <=> NAD(+) + palmitoyl-[acyl-carrier protein] | intracellular | 1.3.1.9, 2.3.1.86 | BN406_00553 or BN406_03377 or BN406_04095 | -
R07762 | CO(2) + 3-Oxostearoyl-[acp] + holo-[acyl-carrier protein] <=> carboxyacetyl-[acyl-carrier protein] + palmitoyl-[acyl-carrier protein] | intracellular | 2.3.1.179, 2.3.1.199, 2.3.1.41 | BN406_00880 or BN406_01668 or BN406_01669 or BN406_03378 | -
Hexadecanoyl-[acyl-carrier protein:malonyl-CoA C-acyltransferase(decarboxylating, oxoacyl- and enoyl-reducing and thioester-hydrolysing) | H(+) + trans-Hexadec-2-enoyl-[acp] + NADPH <=> NADP(+) + palmitoyl-[acyl-carrier protein] | intracellular | 1.3.1.10, 2.3.1.85 | BN406_00553 or BN406_03377 or BN406_04095 | -
R07763 | H(+) + 3-Oxostearoyl-[acp] + NADPH <=> 3-Hydroxyoctadecanoyl-[acp] + NADP(+) | intracellular | 1.1.1.100 | BN406_00878 or BN406_02869 or BN406_03494 or BN406_03670 or BN406_03760 or BN406_03879 or BN406_04264 or BN406_04355 or BN406_06191 | -
R07764 | H2O + (2E)-Octadecenoyl-[acp] <=> 3-Hydroxyoctadecanoyl-[acp] | intracellular | 4.2.1.134 | BN406_01236 or BN406_01670 | -
(3R)-3-Hydroxypalmitoyl-[acyl-carrier-protein]:NADP+ oxidoreductase | H(+) + 3-oxopalmitoyl-[acyl-carrier protein] + NADPH <=> (3R)-3-Hydroxypalmitoyl-[acyl-carrier protein] + NADP(+) | intracellular | 1.1.1.100, 2.3.1.85, 2.3.1.86 | BN406_00878 or BN406_02869 or BN406_03494 or BN406_03670 or BN406_03760 or BN406_03879 or BN406_04264 or BN406_04355 or BN406_06191 | -
(3R)-3-Hydroxypalmitoyl-[acyl-carrier-protein] hydro-lyase | H2O + trans-Hexadec-2-enoyl-[acp] <=> (3R)-3-Hydroxypalmitoyl-[acyl-carrier protein] | intracellular | 2.3.1.85, 2.3.1.86, 4.2.1.59, 4.2.1.61 | BN406_01236 or BN406_01670 or BN406_03379 | -
(3R)-3-Hydroxytetradecanoyl-[acyl-carrier-protein]:NADP+ oxidoreductase | H(+) + 3-Oxotetradecanoyl-[acp] + NADPH <=> (3R)-3-Hydroxytetradecanoyl-[acyl-carrier protein] + NADP(+) | intracellular | 1.1.1.100, 2.3.1.85, 2.3.1.86 | BN406_00878 or BN406_02869 or BN406_03494 or BN406_03670 or BN406_03760 or BN406_03879 or BN406_04264 or BN406_04355 or BN406_06191 | -
(3R)-3-Hydroxypalmitoyl-[acyl-carrier-protein] hydro-lyase | H2O + trans-Tetradec-2-enoyl-[acp] <=> (3R)-3-Hydroxytetradecanoyl-[acyl-carrier protein] | intracellular | 2.3.1.85, 2.3.1.86, 4.2.1.59, 4.2.1.61 | BN406_01236 or BN406_01670 or BN406_03379 | -
(3R)-3-Hydroxydodecanoyl-[acyl-carrier-protein]:NADP+ oxidoreductase | H(+) + 3-Oxododecanoyl-[acp] + NADPH <=> (R)-3-Hydroxydodecanoyl-[acp] + NADP(+) | intracellular | 1.1.1.100, 2.3.1.85, 2.3.1.86 | BN406_00878 or BN406_02869 or BN406_03494 or BN406_03670 or BN406_03760 or BN406_03879 or BN406_04264 or BN406_04355 or BN406_06191 | -
(3R)-3-Hydroxybutanoyl-[acyl-carrier-protein] hydro-lyase | H2O + trans-Dodec-2-enoyl-[acp] <=> (R)-3-Hydroxydodecanoyl-[acp] | intracellular | 2.3.1.85, 2.3.1.86, 4.2.1.58, 4.2.1.59, 4.2.1.60, 4.2.1.61 | BN406_01236 or BN406_01670 or BN406_03379 | -
(3R)-3-Hydroxydecanoyl-[acyl-carrier-protein]:NADP+ oxidoreductase | H(+) + 3-Oxodecanoyl-[acp] + NADPH <=> (3R)-3-Hydroxydecanoyl-[acyl-carrier protein] + NADP(+) | intracellular | 1.1.1.100, 2.3.1.85, 2.3.1.86 | BN406_00878 or BN406_02869 or BN406_03494 or BN406_03670 or BN406_03760 or BN406_03879 or BN406_04264 or BN406_04355 or BN406_06191 | -
(3R)-3-Hydroxybutanoyl-[acyl-carrier-protein] hydro-lyase | H2O + trans-Dec-2-enoyl-[acp] <=> (3R)-3-Hydroxydecanoyl-[acyl-carrier protein] | intracellular | 2.3.1.85, 2.3.1.86, 4.2.1.58, 4.2.1.59, 4.2.1.60, 4.2.1.61 | BN406_01236 or BN406_01670 or BN406_03379 | -
(3R)-3-Hydroxyoctanoyl-[acyl-carrier-protein]:NADP+ oxidoreductase | H(+) + 3-Oxooctanoyl-[acp] + NADPH <=> (3R)-3-Hydroxyoctanoyl-[acyl-carrier protein] + NADP(+) | intracellular | 1.1.1.100, 2.3.1.85, 2.3.1.86 | BN406_00878 or BN406_02869 or BN406_03494 or BN406_03670 or BN406_03760 or BN406_03879 or BN406_04264 or BN406_04355 or BN406_06191 | -
(3R)-3-Hydroxybutanoyl-[acyl-carrier-protein] hydro-lyase | H2O + trans-Oct-2-enoyl-[acp] <=> (3R)-3-Hydroxyoctanoyl-[acyl-carrier protein] | intracellular | 2.3.1.85, 2.3.1.86, 4.2.1.58, 4.2.1.59, 4.2.1.61 | BN406_01236 or BN406_01670 or BN406_03379 | -
(3R)-3-Hydroxyhexanoyl-[acyl-carrier-protein]:NADP+ oxidoreductase | H(+) + 3-Oxohexanoyl-[acp] + NADPH <=> (R)-3-Hydroxyhexanoyl-[acp] + NADP(+) | intracellular | 1.1.1.100, 2.3.1.85, 2.3.1.86 | BN406_00878 or BN406_02869 or BN406_03494 or BN406_03670 or BN406_03760 or BN406_03879 or BN406_04264 or BN406_04355 or BN406_06191 | -
(3R)-3-Hydroxybutanoyl-[acyl-carrier-protein] hydro-lyase | H2O + trans-Hex-2-enoyl-[acp] <=> (R)-3-Hydroxyhexanoyl-[acp] | intracellular | 2.3.1.85, 2.3.1.86, 4.2.1.58, 4.2.1.59 | BN406_01236 or BN406_01670 or BN406_03379 | -
(3R)-3-Hydroxybutanoyl-[acyl-carrier protein]:NADP+ oxidoreductase | H(+) + acetoacetyl-[acyl-carrier protein] + NADPH <=> NADP(+) + (3R)-3-Hydroxybutanoyl-[acyl-carrier protein] | intracellular | 1.1.1.100, 2.3.1.85, 2.3.1.86 | BN406_00878 or BN406_02869 or BN406_03494 or BN406_03670 or BN406_03760 or BN406_03879 or BN406_04264 or BN406_04355 or BN406_06191 | -
(3R)-3-Hydroxybutanoyl-[acyl-carrier-protein] hydro-lyase | H2O + But-2-enoyl-[acyl-carrier protein] <=> (3R)-3-Hydroxybutanoyl-[acyl-carrier protein] | intracellular | 4.2.1.58, 4.2.1.59 | BN406_01236 or BN406_01670 or BN406_03379 | -
Tetradecanoyl-[acyl-carrier protein]:malonyl-CoA C-acyltransferase(decarboxylating, oxoacyl- and enoyl-reducing and thioester-hydrolysing) | H(+) + trans-Tetradec-2-enoyl-[acp] + NADPH <=> NADP(+) + myristoyl-[acyl-carrier protein] | intracellular | 1.3.1.10, 2.3.1.85 | BN406_00553 or BN406_03377 or BN406_04095 | -
Tetradecanoyl-[acyl-carrier protein]:malonyl-[acyl-carrier-protein] C-acyltransferase (decarboxylating) | CO(2) + 3-oxopalmitoyl-[acyl-carrier protein] + holo-[acyl-carrier protein] <=> carboxyacetyl-[acyl-carrier protein] + myristoyl-[acyl-carrier protein] | intracellular | 2.3.1.179, 2.3.1.180, 2.3.1.41, 2.3.1.85, 2.3.1.86 | BN406_00880 or BN406_01668 or BN406_01669 or BN406_03378 | -
Acyl-[acyl-carrier-protein]:malonyl-[acyl-carrier-protein] C-acyltransferase (decarboxylating) | acetyl-[acyl-carrier protein] + carboxyacetyl-[acyl-carrier protein] <=> acetoacetyl-[acyl-carrier protein] + CO(2) + holo-[acyl-carrier protein] | intracellular | 2.3.1.179, 2.3.1.180, 2.3.1.41, 2.3.1.85, 2.3.1.86 | BN406_00958 or BN406_03378 or BN406_00880 or BN406_01668 or BN406_01669 | -
acetyl-CoA:[acyl-carrier-protein] S-acetyltransferase | CoA + acetyl-[acyl-carrier protein] <=> acetyl-CoA(4-) + holo-[acyl-carrier protein] | intracellular | 2.3.1.179, 2.3.1.180, 2.3.1.38, 2.3.1.41, 2.3.1.85, 2.3.1.86 | BN406_00958 | -
dodecanoyl-[acyl-carrier-protein]:malonyl-[acyl-carrier-protein] C-acyltransferase (decarboxylating) | CO(2) + 3-Oxotetradecanoyl-[acp] + holo-[acyl-carrier protein] <=> carboxyacetyl-[acyl-carrier protein] + a dodecanoyl-[acp] | intracellular | 2.3.1.179, 2.3.1.180, 2.3.1.41, 2.3.1.85, 2.3.1.86 | BN406_00880 or BN406_01668 or BN406_01669 or BN406_03378 | -
Dodecanoyl-[acyl-carrier protein]:malonyl-CoA C-acyltransferase(decarboxylating, oxoacyl- and enoyl-reducing) | H(+) + NADH(2-) + trans-Dodec-2-enoyl-[acp] <=> a dodecanoyl-[acp] + NAD(+) | intracellular | 1.3.1.9, 2.3.1.86 | BN406_00553 or BN406_03377 or BN406_04095 | -
Dodecanoyl-[acyl-carrier protein]: malonyl-CoA C-acyltransferase(decarboxylating, oxoacyl- and enoyl-reducing and thioester-hydrolysing) | H(+) + trans-Dodec-2-enoyl-[acp] + NADPH <=> NADP(+) + a dodecanoyl-[acp] | intracellular | 1.3.1.10, 2.3.1.85 | BN406_00553 or BN406_03377 or BN406_04095 | -
Decanoyl-[acyl-carrier protein]:malonyl-CoA C-acyltransferase(decarboxylating, oxoacyl- and enoyl-reducing and thioester-hydrolysing) | H(+) + trans-Dec-2-enoyl-[acp] + NADPH <=> decanoyl-[acyl-carrier protein] + NADP(+) | intracellular | 1.3.1.10, 2.3.1.85 | BN406_00553 or BN406_03377 or BN406_04095 | -
Decanoyl-[acyl-carrier protein]:malonyl-[acyl-carrier-protein] C-acyltransferase (decarboxylating) | CO(2) + 3-Oxododecanoyl-[acp] + holo-[acyl-carrier protein] <=> decanoyl-[acyl-carrier protein] + carboxyacetyl-[acyl-carrier protein] | intracellular | 2.3.1.179, 2.3.1.180, 2.3.1.41, 2.3.1.85, 2.3.1.86 | BN406_00880 or BN406_01668 or BN406_01669 or BN406_03378 | -
Decanoyl-[acyl-carrier protein]:malonyl-CoA C-acyltransferase(decarboxylating, oxoacyl- and enoyl-reducing) | H(+) + NADH(2-) + trans-Dec-2-enoyl-[acp] <=> decanoyl-[acyl-carrier protein] + NAD(+) | intracellular | 1.3.1.9, 2.3.1.86 | BN406_00553 or BN406_03377 or BN406_04095 | -
Tetradecanoyl-[acyl-carrier protein]:malonyl-CoA C-acyltransferase(decarboxylating, oxoacyl- and enoyl-reducing) | H(+) + NADH(2-) + trans-Tetradec-2-enoyl-[acp] <=> myristoyl-[acyl-carrier protein] + NAD(+) | intracellular | 1.3.1.9, 2.3.1.86 | BN406_00553 or BN406_03377 or BN406_04095 | -
Octanoyl-[acyl-carrier protein]:malonyl-CoA C-acyltransferase(decarboxylating, oxoacyl- and enoyl-reducing) | H(+) + NADH(2-) + trans-Oct-2-enoyl-[acp] <=> NAD(+) + octanoyl-[acyl-carrier protein] | intracellular | 1.3.1.9, 2.3.1.86 | BN406_00553 or BN406_03377 or BN406_04095 | -
Hexanoyl-[acyl-carrier protein]:malonyl-CoA C-acyltransferase(decarboxylating, oxoacyl- and enoyl-reducing) | H(+) + NADH(2-) + trans-Hex-2-enoyl-[acp] <=> Hexanoyl-[acp] + NAD(+) | intracellular | 1.3.1.9, 2.3.1.86 | BN406_00553 or BN406_03377 or BN406_04095 | -
hexanoyl-[acyl-carrier protein]:malonyl-[acyl-carrier-protein] C-acyltransferase (decarboxylating) | CO(2) + 3-Oxooctanoyl-[acp] + holo-[acyl-carrier protein] <=> carboxyacetyl-[acyl-carrier protein] + Hexanoyl-[acp] | intracellular | 2.3.1.179, 2.3.1.180, 2.3.1.41, 2.3.1.85, 2.3.1.86 | BN406_00880 or BN406_01668 or BN406_01669 or BN406_03378 | -
Hexanoyl-[acyl-carrier protein]:oxoacyl- and enoyl-reducing and thioester-hydrolysing) | H(+) + trans-Hex-2-enoyl-[acp] + NADPH <=> Hexanoyl-[acp] + NADP(+) | intracellular | 1.3.1.10, 2.3.1.85 | BN406_00553 or BN406_03377 or BN406_04095 | -
Octanoyl-[acyl-carrier protein]:malonyl-CoA C-acyltransferase(decarboxylating, oxoacyl- and enoyl-reducing and thioester-hydrolysing) | H(+) + trans-Oct-2-enoyl-[acp] + NADPH <=> NADP(+) + octanoyl-[acyl-carrier protein] | intracellular | 1.3.1.10, 2.3.1.85 | BN406_00553 or BN406_03377 or BN406_04095 | -
Butyryl-[acyl-carrier protein]:malonyl-CoA C-acyltransferase(decarboxylating, oxoacyl- and enoyl-reducing and thioester-hydrolysing) | H(+) + But-2-enoyl-[acyl-carrier protein] + NADPH <=> Butyryl-[acp] + NADP(+) | intracellular | 1.3.1.10 | BN406_00553 or BN406_03377 or BN406_04095 | -
butyryl-[acyl-carrier protein]:malonyl-[acyl-carrier-protein] C-acyltransferase (decarboxylating) | CO(2) + 3-Oxohexanoyl-[acp] + holo-[acyl-carrier protein] <=> carboxyacetyl-[acyl-carrier protein] + Butyryl-[acp] | intracellular | 2.3.1.179, 2.3.1.180, 2.3.1.41, 2.3.1.85, 2.3.1.86 | BN406_00880 or BN406_01668 or BN406_01669 or BN406_03378 | -
Butyryl-[acyl-carrier protein]:malonyl-CoA C-acyltransferase(decarboxylating, oxoacyl- and enoyl-reducing) | H(+) + NADH(2-) + But-2-enoyl-[acyl-carrier protein] <=> Butyryl-[acp] + NAD(+) | intracellular | 1.3.1.9, 2.3.1.86 | BN406_00553 or BN406_03377 or BN406_04095 | -
Octanoyl-[acyl-carrier protein]:malonyl-[acyl-carrier-protein] C-acyltransferase (decarboxylating) | CO(2) + 3-Oxodecanoyl-[acp] + holo-[acyl-carrier protein] <=> carboxyacetyl-[acyl-carrier protein] + octanoyl-[acyl-carrier protein] | intracellular | 2.3.1.179, 2.3.1.180, 2.3.1.41, 2.3.1.85, 2.3.1.86 | BN406_00880 or BN406_01668 or BN406_01669 or BN406_03378 | -
Malonyl-CoA:[acyl-carrier-protein] S-malonyltransferase | CoA + carboxyacetyl-[acyl-carrier protein] <=> malonyl-CoA(5-) + holo-[acyl-carrier protein] | intracellular | 2.3.1.0, 2.3.1.39, 2.3.1.85, 2.3.1.86 | BN406_00877 | -
Acetyl-CoA:carbon-dioxide ligase (ADP-forming) | H(+) + malonyl-CoA(5-) + ADP + phosphate <=> acetyl-CoA(4-) + ATP + bicarbonate | intracellular | 6.4.1.2 | BN406_01052 or BN406_01053 or BN406_02540 or BN406_03165 or BN406_06793 | -
Palmitate:CoA ligase (AMP-forming) | diphosphate(3-) + AMP + palmitoyl-CoA <=> palmitate + CoA + ATP | intracellular | 6.2.1.12, 6.2.1.3 | BN406_00132 | -

Genes: BN406_00553, BN406_03377, BN406_04095, BN406_01236, BN406_01670, BN406_00880, BN406_01668, BN406_01669, BN406_03378, BN406_00878, BN406_02869, BN406_03494, BN406_03670, BN406_03760, BN406_03879, BN406_04264, BN406_04355, BN406_06191, BN406_00958, BN406_03379, BN406_00877, BN406_00132, BN406_01052, BN406_01053, BN406_02540, BN406_03165, BN406_06793